Cysteine and methionine metabolism in Gardnerella vaginalis
Subsystem of 2702.451 (emmamglass/bacterialvaginosis_interactions), a genome-scale metabolic model of Gardnerella vaginalis. It holds 20 reactions and 22 genes.
The model file names no subsystems; reactions are grouped by the subsystem or pathway that their identifiers have in BiGG, VMH, KEGG or MetaCyc, so a group may be only a fragment of its pathway.
Gene identifiers with a prefix, such as gva:HMPREF0424_0663, appear to be sequence matches in KEGG and can belong to other species.

- 3-Mercaptolactate + NAD <-> Mercaptopyruvate + NADH + H+ in the cytosol. 3-Mercaptolactate:NAD+ oxidoreductase (EC 1.1.1.27), encoded by gva:HMPREF0424_0663.
- L-Glutamate + Mercaptopyruvate <-> 2-Oxoglutarate + L-Cysteine in the cytosol. CGT (EC 2.6.1.1, 2.6.1.3), encoded by gva:HMPREF0424_1220.
- L-Cysteate + 2-Oxoglutarate <-> 3-Sulfopyruvate + L-Glutamate in the cytosol. L-Cysteate:2-oxoglutarate aminotransferase (EC 2.6.1.1), encoded by gva:HMPREF0424_1220.
- 3-Sulfinoalanine + 2-Oxoglutarate <-> 3-Sulfinopyruvate + L-Glutamate in the cytosol. 3-Sulfino-L-Alanine:2-Oxoglutarate Aminotransferase (EC 2.6.1.1), encoded by gva:HMPREF0424_1220.
- (2R)-3-Sulfolactate + NAD <-> NADH + H+ + 3-Sulfopyruvate in the cytosol. (R)-2-hydroxyacid:NAD+ oxidoreductase (EC 1.1.1.272, 1.1.1.337), encoded by gva:HMPREF0424_0584.
- Acetyl-CoA + L-Serine <-> CoA + O-Acetyl-L-serine in the cytosol. Serine Acetyltransferase (EC 2.3.1.30), encoded by gvg:HMPREF0421_21032 or mpl:Mpal_1220.
- H2S + O-Acetyl-L-serine -> Acetate + L-Cysteine in the cytosol. Cysteine Synthase (EC 2.5.1.47, 2.5.1.65), encoded by gva:HMPREF0424_0549 or pfla:Pflav_073950.
- L-Serine <-> Dehydroalanine + H2O in the cytosol. L-Serine hydro-lyase (deaminating) (EC 4.3.1.17), encoded by gva:HMPREF0424_0569.
- Succinyl-CoA + L-Homoserine -> O-Succinyl-L-homoserine + CoA in the cytosol. Homoserine O-Succinyltransferase (EC 2.3.1.46), encoded by gva:HMPREF0424_0141.
- Acetyl-CoA + L-Homoserine -> CoA + O-Acetyl-L-homoserine in the cytosol. Acetyl-CoA:L-homoserine O-acetyltransferase (EC 2.3.1.31), encoded by gva:HMPREF0424_0141.
- O-Acetyl-L-homoserine + H2S -> Acetate + Homocysteine in the cytosol. O-Acetyl-L-Homoserine:Hydrogen Sulfide S-(3-Amino-3-Carboxypropyl)Transferase (EC 2.5.1.49, 4.2.99.10), encoded by gva:HMPREF0424_0640.
- Homocysteine + 5-Methyltetrahydropteroyltri-L-glutamate -> Tetrahydropteroyltri-L-glutamate + L-Methionine in the cytosol. 5-Methyltetrahydropteroyltriglutamate---Homocysteine S-Methyltransferase (EC 2.1.1.14), encoded by gva:HMPREF0424_0934.
- H2O + ATP + L-Methionine -> Phosphate + PPi + S-Adenosyl-L-methionine + H+ in the cytosol. Methionine Adenosyltransferase (EC 2.5.1.6), encoded by gva:HMPREF0424_0913 or geq:CG018_04705.
- DNA cytosine + S-Adenosyl-L-methionine <-> DNA 5-methylcytosine + S-Adenosyl-homocysteine + H+ in the cytosol. DNA (cytosine-5-)-methyltransferase (EC 2.1.1.37), encoded by gva:HMPREF0424_0535 or ank:AnaeK_3948 or lsn:LSA_1p00140 or blau:DQQ01_14690 or mani:DP067_03585.
- H2O + S-Adenosyl-homocysteine <-> S-Ribosylhomocysteine + Adenine in the cytosol. S-Adenosyl-L-homocysteine homocysteinylribohydrolase (EC 3.2.2.9), encoded by gva:HMPREF0424_0220.
- 5-Methylthioadenosine + H2O <-> 5-Methylthio-D-ribose + Adenine in the cytosol. 5'-methylthioadenosine nucleosidase (EC 3.2.2.16, 3.2.2.9), encoded by gva:HMPREF0424_0220.
- S-Ribosylhomocysteine -> N-(3-Oxododecanoyl)homoserine lactone + Homocysteine in the cytosol. S-(5-deoxy-D-ribos-5-yl)-L-homocysteine homocysteine-lyase[(4S)-4,5-dihydroxypentan-2,3-dione-forming] (EC 4.4.1.21), encoded by gva:HMPREF0424_1054.
- 5-Methyltetrahydrofolate + Homocysteine <-> L-Methionine + Tetrahydrofolate in the cytosol. 5-Methyltetrahydrofolate:L-homocysteine S-methyltransferase (EC 2.1.1.13), encoded by daa:AKL17_2636.
- Putrescine + S-Adenosylmethioninamine <-> Spermidine + H+ + 5-Methylthioadenosine in the cytosol. Putrescine Aminopropyltransferase (EC 2.5.1.16), encoded by dat:HRM2_06250.
- Spermine + H+ + 5-Methylthioadenosine <-> Spermidine + S-Adenosylmethioninamine in the cytosol. S-Adenosylmethioninamine:Spermidine 3-Aminopropyltransferase (EC 2.5.1.16, 2.5.1.22), encoded by dat:HRM2_06250.

Genes: gva:HMPREF0424_0663, gvg:HMPREF0421_21032, mpl:Mpal_1220, gva:HMPREF0424_0549, pfla:Pflav_073950, gva:HMPREF0424_0535, ank:AnaeK_3948, lsn:LSA_1p00140, blau:DQQ01_14690, mani:DP067_03585, gva:HMPREF0424_0934, gva:HMPREF0424_0913, geq:CG018_04705, daa:AKL17_2636, gva:HMPREF0424_1054, gva:HMPREF0424_0569, gva:HMPREF0424_1220, gva:HMPREF0424_0220, dat:HRM2_06250, gva:HMPREF0424_0584, gva:HMPREF0424_0640, gva:HMPREF0424_0141